Peptidoglycan biosynthesis in Clostridium botulinum (strain Loch Maree / Type A3)
Subsystem of Path2Models BMID000000141843, a genome-scale metabolic model of Clostridium botulinum (strain Loch Maree / Type A3). It holds 15 reactions and 25 genes.
The model assigns no subsystems; reactions are grouped by the KEGG pathway of their KEGG reaction, so a group may be only a fragment of its pathway. Arrows are two-way because the pipeline did not curate directions.

reaction | equation | compartment | EC | gene rule | PMID
UDP-N-acetylmuramoyl-L-alanyl-D-glutamyl-meso-2,6-diaminoheptanedioate:D-alanyl-D-alanine ligase(ADP-forming) | H(+) + UDP-N-acetylmuramoyl-L-alanyl-D-glutamyl-6-carboxy-L-lysyl-D-alanyl-D-alanine + ADP + phosphate <=> UDP-N-acetylmuramoyl-L-alanyl-D-gamma-glutamyl-meso-2,6-diaminoheptanedioate(4-) + ATP + D-alanyl-D-alanine | intracellular | 6.3.2.10, 6.3.2.15 | CLK_0939 or MetaCyc_GH05_1597_MONOMER | -
D-alanine:D-alanine ligase (ADP-forming) | H(+) + D-alanyl-D-alanine + ADP + phosphate <=> 2 D-alanine zwitterion + ATP | intracellular | 6.3.2.4 | CLK_3656 or MetaCyc_GH05_504_MONOMER | -
UDP-N-acetylmuramoyl-L-alanyl-D-glutamyl-L-lysine:alanyl-D-alanine ligase (ADP-forming) | H(+) + ADP + UDP-N-acetyl-alpha-D-muramoyl-L-alanyl-gamma-D-glutamyl-L-lysyl-D-alanyl-D-alanine + phosphate <=> ATP + D-alanyl-D-alanine + UDP-N-acetylmuramoyl-L-alanyl-D-gamma-glutamyl-L-lysine(3-) | intracellular | 6.3.2.10 | CLK_0939 | -
UDP-N-acetylmuramoyl-L-alanyl-D-glutamate:L-lysine gamma-ligase (ADP-forming) | H(+) + ADP + UDP-N-acetylmuramoyl-L-alanyl-D-gamma-glutamyl-L-lysine(3-) + phosphate <=> ATP + L-lysinium(1+) + UDP-N-acetylmuramoyl-L-alanyl-D-glutamate(4-) | intracellular | 6.3.2.7 | MetaCyc_GH05_1596_MONOMER | -
UDP-N-acetylmuramoyl-L-alanyl-D-glutamate:(L)-meso-2,6-diaminoheptanedioate gamma-ligase (ADP-forming) | H(+) + UDP-N-acetylmuramoyl-L-alanyl-D-gamma-glutamyl-meso-2,6-diaminoheptanedioate(4-) + ADP + phosphate <=> ATP + meso-2,6-diaminopimelic acid dizwitterion + UDP-N-acetylmuramoyl-L-alanyl-D-glutamate(4-) | intracellular | 6.3.2.13 | CLK_0938 or MetaCyc_GH05_1596_MONOMER | -
UDP-N-acetylmuramoyl-L-alanine:D-glutamate ligase(ADP-forming) | H(+) + ADP + phosphate + UDP-N-acetylmuramoyl-L-alanyl-D-glutamate(4-) <=> UDP-N-acetylmuramoyl-L-alaninate(3-) + ATP + D-glutamate | intracellular | 6.3.2.9 | CLK_2981 or MetaCyc_GH05_3625_MONOMER | -
UDP-N-acetylmuramate:L-alanine ligase (ADP-forming) | H(+) + UDP-N-acetylmuramoyl-L-alaninate(3-) + ADP + phosphate <=> ATP + L-alanine zwitterion + UDP-N-acetyl-alpha-D-muramate | intracellular | 6.3.2.8 | CLK_3017 or MetaCyc_GH05_3663_MONOMER | -
UDP-N-acetylmuramate:NADP+ oxidoreductase | H(+) + NADH(2-) + UDP-N-acetyl-3-O-(1-carboxylatovinyl)-alpha-D-glucosamine <=> UDP-N-acetyl-alpha-D-muramate + NAD(+) | intracellular | 1.1.1.158 | CLK_2810 | -
UDP-N-acetylmuramate:NADP+ oxidoreductase | H(+) + UDP-N-acetyl-3-O-(1-carboxylatovinyl)-alpha-D-glucosamine + NADPH <=> NADP(+) + UDP-N-acetyl-alpha-D-muramate | intracellular | 1.1.1.158 | CLK_2810 or MetaCyc_GH05_3462_MONOMER | -
undecaprenyl-diphosphate phosphohydrolase | H2O + Undecaprenyl diphosphate <=> H(+) + ditrans,octacis-undecaprenyl phosphate + phosphate | intracellular | 3.6.1.27 | CLK_3509 or CLK_3605 or MetaCyc_GH05_362_MONOMER or MetaCyc_GH05_458_MONOMER | -
UDPMurAc(oyl-L-Ala-D-gamma-Glu-L-Lys-D-Ala-D-Ala):undecaprenyl-phosphate phospho-N-acetylmuramoyl-pentapeptide-transferase | undecaprenyldiphosphonato-N-acetylmuramoyl-L-alanyl-D-gamma-glutamyl-L-lysyl-D-alanyl-D-alanine + UMP(2-) <=> UDP-N-acetyl-alpha-D-muramoyl-L-alanyl-gamma-D-glutamyl-L-lysyl-D-alanyl-D-alanine + ditrans,octacis-undecaprenyl phosphate | intracellular | 2.7.8.13 | CLK_0940 | -
UDP-N-acetylmuramoyl-L-alanyl-gamma-D-glutamyl-meso-2,6-diaminopimeloyl-D-alanyl-D-alanine:undecaprenyl-phosphate phospho-N-acetylmuramoyl-pentapeptide-transferase | UDP-N-acetylmuramoyl-L-alanyl-D-glutamyl-6-carboxy-L-lysyl-D-alanyl-D-alanine + ditrans,octacis-undecaprenyl phosphate <=> N-acetylmuramoyl-L-alanyl-D-glutamyl-meso-2,6-diaminopimelyl-D-alanyl-D-alanine-diphosphoundecaprenol + UMP(2-) | intracellular | 2.7.8.13 | CLK_0940 or MetaCyc_GH05_966_MONOMER or MetaCyc_GH05_1598_MONOMER | -
UDP-N-acetyl-D-glucosamine:undecaprenyl-diphospho-N-acetylmuramoyl-L-alanyl-gamma-D-glutamyl-meso-2,6-diaminopimeloyl-D-alanyl-D-alanine 4-beta-N-acetylglucosaminlytransferase | H(+) + N-acetylmuramoyl-L-alanyl-D-glutamyl-meso-2,6-diaminopimelyl-D-alanyl-D-alanine-diphosphoundecaprenyl-N-acetylglucosamine + UDP <=> N-acetylmuramoyl-L-alanyl-D-glutamyl-meso-2,6-diaminopimelyl-D-alanyl-D-alanine-diphosphoundecaprenol + UDP-N-acetyl-alpha-D-glucosamine(2-) | intracellular | 2.4.1.227 | CLK_2146 or MetaCyc_GH05_2797_MONOMER | -
Phosphoenolpyruvate:UDP-N-acetyl-D-glucosamine 1-carboxyvinyl-transferase | UDP-N-acetyl-alpha-D-glucosamine(2-) + phosphoenolpyruvate <=> UDP-N-acetyl-3-O-(1-carboxylatovinyl)-alpha-D-glucosamine + phosphate | intracellular | 2.5.1.7 | CLK_3035 or CLK_3334 or MetaCyc_GH05_186_MONOMER or MetaCyc_GH05_3681_MONOMER | -
UDP-N-acetyl-D-glucosamine:N-acetyl-alpha-D-muramyl(oyl-L-Ala-gamma-D-Glu-L-Lys-D-Ala-D-Ala)-diphosphoundecaprenol 4-beta-N-acetylglucosaminlytransferase | H(+) + undecaprenyldiphosphonato-N-acetyl-(N-acetylglucosaminyl)muramoyl-L-alanyl-gamma-D-glutamyl-L-lysyl-D-alanyl-D-alanine + UDP <=> undecaprenyldiphosphonato-N-acetylmuramoyl-L-alanyl-D-gamma-glutamyl-L-lysyl-D-alanyl-D-alanine + UDP-N-acetyl-alpha-D-glucosamine(2-) | intracellular | 2.4.1.227 | CLK_2146 or MetaCyc_GH05_2797_MONOMER | -